Organism: Homo sapiens
Category: Metabolic

Steps
1. NADH + Dihydroxyacetone phosphate + Hydrogen Ion => NAD + Glycerol 3-phosphate; enzyme: Glycerol-3-phosphate dehydrogenase [NAD(+)], cytoplasmic (GPD1)
2. Isoeicosanoyl-CoA + Glycerol 3-phosphate => Coenzyme A + LPA(i-20:0/0:0); enzyme: Glycerol-3-phosphate acyltransferase 1, mitochondrial (GPAM)
3. LPA(i-20:0/0:0) + Nonadecanoyl-CoA => Coenzyme A + PA(i-20:0/19:0); enzyme: 1-acyl-sn-glycerol-3-phosphate acyltransferase alpha (AGPAT1)
4. PA(i-20:0/19:0) + Water => DG(i-20:0/19:0/0:0) + Phosphate; enzyme: Phosphatidate phosphatase LPIN1 (LPIN1)
5. DG(i-20:0/19:0/0:0) + Tetradecanoyl-CoA => Coenzyme A + TG(i-20:0/19:0/14:0); enzyme: Diacylglycerol O-acyltransferase 1 (DGAT1)

Linked pathways
Glycolysis via Dihydroxyacetone phosphate

Proteins
Glycerol-3-phosphate acyltransferase 1, mitochondrial (GPAM, Q9HCL2); Glycerol-3-phosphate dehydrogenase [NAD(+)], cytoplasmic (GPD1, P21695); 1-acyl-sn-glycerol-3-phosphate acyltransferase alpha (AGPAT1, Q99943); Diacylglycerol O-acyltransferase 1 (DGAT1, O75907); Phosphatidate phosphatase LPIN1 (LPIN1, Q14693)

Metabolites
Coenzyme A; DG(i-20:0/19:0/0:0); Dihydroxyacetone phosphate; Glycerol 3-phosphate; Hydrogen Ion; Isoeicosanoyl-CoA; LPA(i-20:0/0:0); NAD; NADH; Nonadecanoyl-CoA; PA(i-20:0/19:0); Phosphate; TG(i-20:0/19:0/14:0); Tetradecanoyl-CoA; Water

Description
A triglyceride (TG, triacylglycerol, TAG, or triacylglyceride) is an ester derived from glycerol and three fatty acids. Triglycerides are the main constituents of body fat in humans and other animals, as well as vegetable fat. They are also present in the blood to enable the bidirectional transference of adipose fat and blood glucose from the liver, and are a major component of human skin oils. (Wikipedia) De novo biosynthesis of triglycerides is also known as the phosphatidic acid pathway, and it is mainly associated with the liver and adipose tissue. All membrane-localized enzymes are coloured dark green in the image. First, dihydroxyacetone phosphate (or glycerone phosphate) from glycolysis is used by the cytosolic enzyme glycerol-3-phosphate dehydrogenase [NAD(+)] to synthesize sn-glycerol 3-phosphate. Second, the mitochondrial outer membrane enzyme glycerol-3-phosphate acyltransferase esterifies an acyl-group to the sn-1 position of sn-glycerol 3-phosphate to form 1-acyl-sn-glycerol 3-phosphate (lysophosphatidic acid or LPA). The next three steps are localized to the endoplasmic reticulum membrane. The enzyme 1-acyl-sn-glycerol-3-phosphate acyltransferase converts LPA into phosphatidic acid (1,2-diacyl-sn-glycerol 3-phosphate) by esterifying an acyl-group to the sn-2 position of the glycerol backbone. Next, magnesium-dependent phosphatidate phosphatase catalyzes the conversion of phosphatidic acid into diacylglycerol. Last, the enzyme diacylglycerol O-acyltransferase synthesizes triacylglycerol from diacylglycerol and a fatty acyl-CoA.

References
PMID 18238778, PMID 21873652, PMID 16214399, PMID 8944226, PMID 24549054, PMID 7772607, PMID 14702039, PMID 17974005

Pathway: De Novo Triacylglycerol Biosynthesis TG(i-20:0/19:0/14:0) (SMP0040072, PW040976)